Pathway: Peptidoglycan biosynthesis - Streptomyces sp. CNQ-509
KEGG pathway strc00550
Organism: Streptomyces sp. CNQ-509 (Prokaryotes > Bacteria > Actinomycetota > Streptomyces)
Projected from a reference pathway through KEGG orthologs, so not all of it need apply to this organism.
Class: Metabolism > Glycan biosynthesis and metabolism

Peptidoglycan is a macromolecule made of long aminosugar strands cross-linked by short peptides. It forms the cell wall in bacteria surrounding the cytoplasmic membrane. The glycan strands are typically comprised of repeating N-acetylglucosamine (GlcNAc) and N-acetylmuramic acid (MurNAc) disaccharides. Each MurNAc is linked to a peptide of three to five amino acid residues. Disaccharide subunits are first assembled on the cytoplasmic side of the bacterial membrane on a polyisoprenoid anchor (lipid I and II). Polymerization of disaccharide subunits by transglycosylases and cross-linking of glycan strands by transpeptidases occur on the other side of the membrane. Bacterial cell wall biosynthesis inhibitors form a major class of antibiotics.

Reactions:
  UDP-N-acetyl-alpha-D-glucosamine => UDP-N-acetyl-3-(1-carboxyvinyl)-D-glucosamine. Phosphoenolpyruvate + UDP-N-acetyl-alpha-D-glucosamine <=> UDP-N-acetyl-3-(1-carboxyvinyl)-D-glucosamine + Orthophosphate (R00660, EC 2.5.1.7). Catalysed by UDP-N-acetylglucosamine 1-carboxyvinyltransferase: AA958_07800, AA958_10950, AA958_33030.
  UDP-N-acetyl-3-(1-carboxyvinyl)-D-glucosamine => UDP-N-acetylmuramate. UDP-N-acetylmuramate + NAD+ <=> UDP-N-acetyl-3-(1-carboxyvinyl)-D-glucosamine + NADH + H+ (R03191, EC 1.3.1.98). Catalysed by UDP-N-acetylmuramate dehydrogenase: AA958_20985.
  UDP-N-acetylmuramate => UDP-N-acetylmuramoyl-L-alanine. ATP + UDP-N-acetylmuramate + L-Alanine <=> ADP + Orthophosphate + UDP-N-acetylmuramoyl-L-alanine (R03193, EC 6.3.2.8). Catalysed by UDP-N-acetylmuramate--alanine ligase: AA958_27925.
  UDP-N-acetylmuramoyl-L-alanine => UDP-N-acetylmuramoyl-L-alanyl-D-glutamate. ATP + UDP-N-acetylmuramoyl-L-alanine + D-Glutamate <=> ADP + Orthophosphate + UDP-N-acetylmuramoyl-L-alanyl-D-glutamate (R02783, EC 6.3.2.9). Catalysed by UDP-N-acetylmuramoylalanine--D-glutamate ligase: murD (AA958_06540).
  UDP-N-acetylmuramoyl-L-alanyl-gamma-D-glutamyl-L-lysine + D-Alanyl-D-alanine => UDPMurNAc(oyl-L-Ala-D-gamma-Glu-L-Lys-D-Ala-D-Ala). ATP + UDP-N-acetylmuramoyl-L-alanyl-gamma-D-glutamyl-L-lysine + D-Alanyl-D-alanine <=> ADP + Orthophosphate + UDPMurNAc(oyl-L-Ala-D-gamma-Glu-L-Lys-D-Ala-D-Ala) (R04573, EC 6.3.2.10). Catalysed by UDP-N-acetylmuramoyl-tripeptide--D-alanyl-D-alanine ligase: AA958_06550, AA958_28385.
  UDPMurNAc(oyl-L-Ala-D-gamma-Glu-L-Lys-D-Ala-D-Ala) + di-trans,poly-cis-Undecaprenyl phosphate => MurAc(oyl-L-Ala-D-gamma-Glu-L-Lys-D-Ala-D-Ala)-diphospho-undecaprenol. UDPMurNAc(oyl-L-Ala-D-gamma-Glu-L-Lys-D-Ala-D-Ala) + di-trans,poly-cis-Undecaprenyl phosphate <=> UMP + MurAc(oyl-L-Ala-D-gamma-Glu-L-Lys-D-Ala-D-Ala)-diphospho-undecaprenol (R05629, EC 2.7.8.13). Catalysed by phospho-N-acetylmuramoyl-pentapeptide-transferase: AA958_06545.
  MurAc(oyl-L-Ala-D-gamma-Glu-L-Lys-D-Ala-D-Ala)-diphospho-undecaprenol => Undecaprenyl-diphospho-N-acetylmuramoyl-(N-acetylglucosamine)-L-alanyl-gamma-D-glutamyl-L-lysyl-D-alanyl-D-alanine. MurAc(oyl-L-Ala-D-gamma-Glu-L-Lys-D-Ala-D-Ala)-diphospho-undecaprenol + UDP-N-acetyl-alpha-D-glucosamine <=> Undecaprenyl-diphospho-N-acetylmuramoyl-(N-acetylglucosamine)-L-alanyl-gamma-D-glutamyl-L-lysyl-D-alanyl-D-alanine + UDP (R05662, EC 2.4.1.227). Catalysed by UDP-N-acetylglucosamine--N-acetylmuramyl-(pentapeptide) pyrophosphoryl-undecaprenol N-acetylglucosamine transferase: AA958_06530.
  Undecaprenyl-diphospho-N-acetylmuramoyl-(N-acetylglucosamine)-L-alanyl-gamma-D-glutamyl-L-lysyl-D-alanyl-D-alanine => Undecaprenyl-diphospho-N-acetylmuramoyl-(N-acetylglucosamine)-L-alanyl-D-isoglutaminyl-L-lysyl-D-alanyl-D-alanine. ATP + Undecaprenyl-diphospho-N-acetylmuramoyl-(N-acetylglucosamine)-L-alanyl-gamma-D-glutamyl-L-lysyl-D-alanyl-D-alanine + Ammonia <=> ADP + Orthophosphate + Undecaprenyl-diphospho-N-acetylmuramoyl-(N-acetylglucosamine)-L-alanyl-D-isoglutaminyl-L-lysyl-D-alanyl-D-alanine (R05030, EC 6.3.5.13). Catalysed by lipid II isoglutaminyl synthase (glutamine-hydrolysing): AA958_00815; lipid II isoglutaminyl synthase (glutamine-hydrolysing): AA958_00820.
  UDP-N-acetylmuramoyl-L-alanyl-D-glutamate => UDP-N-acetylmuramoyl-L-alanyl-gamma-D-glutamyl-meso-2,6-diaminopimelate. ATP + UDP-N-acetylmuramoyl-L-alanyl-D-glutamate + meso-2,6-Diaminoheptanedioate <=> ADP + Orthophosphate + UDP-N-acetylmuramoyl-L-alanyl-gamma-D-glutamyl-meso-2,6-diaminopimelate (R02788, EC 6.3.2.13). Catalysed by UDP-N-acetylmuramoyl-L-alanyl-D-glutamate--2,6-diaminopimelate ligase: AA958_06555.
  UDP-N-acetylmuramoyl-L-alanyl-gamma-D-glutamyl-meso-2,6-diaminopimelate + D-Alanyl-D-alanine => UDP-N-acetylmuramoyl-L-alanyl-D-glutamyl-6-carboxy-L-lysyl-D-alanyl-D-alanine. ATP + UDP-N-acetylmuramoyl-L-alanyl-gamma-D-glutamyl-meso-2,6-diaminopimelate + D-Alanyl-D-alanine <=> ADP + Orthophosphate + UDP-N-acetylmuramoyl-L-alanyl-D-glutamyl-6-carboxy-L-lysyl-D-alanyl-D-alanine (R04617, EC 6.3.2.10). Catalysed by UDP-N-acetylmuramoyl-tripeptide--D-alanyl-D-alanine ligase: AA958_06550, AA958_28385.
  UDP-N-acetylmuramoyl-L-alanyl-D-glutamyl-6-carboxy-L-lysyl-D-alanyl-D-alanine + di-trans,poly-cis-Undecaprenyl phosphate => Undecaprenyl-diphospho-N-acetylmuramoyl-L-alanyl-D-glutamyl-meso-2,6-diaminopimeloyl-D-alanyl-D-alanine. UDP-N-acetylmuramoyl-L-alanyl-D-glutamyl-6-carboxy-L-lysyl-D-alanyl-D-alanine + di-trans,poly-cis-Undecaprenyl phosphate <=> UMP + Undecaprenyl-diphospho-N-acetylmuramoyl-L-alanyl-D-glutamyl-meso-2,6-diaminopimeloyl-D-alanyl-D-alanine (R05630, EC 2.7.8.13). Catalysed by phospho-N-acetylmuramoyl-pentapeptide-transferase: AA958_06545.
  Undecaprenyl-diphospho-N-acetylmuramoyl-L-alanyl-D-glutamyl-meso-2,6-diaminopimeloyl-D-alanyl-D-alanine => Undecaprenyl-diphospho-N-acetylmuramoyl-(N-acetylglucosamine)-L-alanyl-D-glutamyl-meso-2,6-diaminopimeloyl-D-alanyl-D-alanine. Undecaprenyl-diphospho-N-acetylmuramoyl-L-alanyl-D-glutamyl-meso-2,6-diaminopimeloyl-D-alanyl-D-alanine + UDP-N-acetyl-alpha-D-glucosamine <=> Undecaprenyl-diphospho-N-acetylmuramoyl-(N-acetylglucosamine)-L-alanyl-D-glutamyl-meso-2,6-diaminopimeloyl-D-alanyl-D-alanine + UDP (R05032, EC 2.4.1.227). Catalysed by UDP-N-acetylglucosamine--N-acetylmuramyl-(pentapeptide) pyrophosphoryl-undecaprenol N-acetylglucosamine transferase: AA958_06530.
  UDP-N-acetyl-3-(1-carboxyvinyl)-D-glucosamine => UDP-N-acetylmuramate. UDP-N-acetylmuramate + NADP+ <=> UDP-N-acetyl-3-(1-carboxyvinyl)-D-glucosamine + NADPH + H+ (R03192, EC 1.3.1.98). Catalysed by UDP-N-acetylmuramate dehydrogenase: AA958_20985.
  D-Alanine <=> D-Alanyl-D-alanine. ATP + 2 D-Alanine <=> ADP + Orthophosphate + D-Alanyl-D-alanine (R01150, EC 6.3.2.4). Catalysed by D-alanine-D-alanine ligase: AA958_12290, AA958_25770.
  trans,trans-Farnesyl diphosphate => di-trans,poly-cis-Undecaprenyl diphosphate. trans,trans-Farnesyl diphosphate + 8 Isopentenyl diphosphate <=> di-trans,poly-cis-Undecaprenyl diphosphate + 8 Diphosphate (R06447, EC 2.5.1.31). Catalysed by undecaprenyl diphosphate synthase: AA958_09205, AA958_32740.
  di-trans,poly-cis-Undecaprenyl diphosphate => di-trans,poly-cis-Undecaprenyl phosphate. di-trans,poly-cis-Undecaprenyl diphosphate + H2O <=> di-trans,poly-cis-Undecaprenyl phosphate + Orthophosphate (R05627, EC 3.6.1.27). Catalysed by undecaprenyl-diphosphatase: AA958_01210; undecaprenyl-diphosphatase: AA958_18015.

Other genes on the map:
  AA958_06210: peptidase M15 [K07260; EC 3.4.17.14]
  AA958_06535: cell division protein FtsW [K03588; EC 2.4.99.28]
  AA958_06560: cell division protein [K03587; EC 3.4.16.4]
  AA958_09590: rod shape-determining protein RodA [K05837; EC 2.4.99.28]
  AA958_09595: penicillin-binding protein [K05515; EC 3.4.16.4]
  AA958_13780: D-alanyl-D-alanine carboxypeptidase [K07259; EC 3.4.16.4, 3.4.21.-]
  AA958_16345: penicillin-binding protein [K05364]
  AA958_16350: cell division protein FtsW [K03588; EC 2.4.99.28]
  AA958_16775: D-alanyl-D-alanine carboxypeptidase [K07258; EC 3.4.16.4]
  AA958_21815: D-alanyl-D-alanine carboxypeptidase [K07258; EC 3.4.16.4]
  AA958_23105: D-alanyl-D-alanine carboxypeptidase [K07259; EC 3.4.16.4, 3.4.21.-]
  AA958_24030: penicillin-binding protein [K05364]
  AA958_24035: cell division protein FtsW [K03588; EC 2.4.99.28]

Compounds on the reference map, across all species:
UDP-N-acetyl-alpha-D-glucosamine; D-Alanine; trans,trans-Farnesyl diphosphate; UDP-N-acetylmuramoyl-L-alanyl-D-glutamate; D-Alanyl-D-alanine; UDP-N-acetylmuramate; UDP-N-acetylmuramoyl-L-alanine; di-trans,poly-cis-Undecaprenyl diphosphate; UDP-N-acetyl-3-(1-carboxyvinyl)-D-glucosamine; UDPMurNAc(oyl-L-Ala-D-gamma-Glu-L-Lys-D-Ala-D-Ala); MurAc(oyl-L-Ala-D-gamma-Glu-L-Lys-D-Ala-D-Ala)-diphospho-undecaprenol; UDP-N-acetylmuramoyl-L-alanyl-gamma-D-glutamyl-meso-2,6-diaminopimelate; UDP-N-acetylmuramoyl-L-alanyl-D-glutamyl-6-carboxy-L-lysyl-D-alanyl-D-alanine; UDP-N-acetylmuramoyl-L-alanyl-gamma-D-glutamyl-L-lysine; Undecaprenyl-diphospho-N-acetylmuramoyl-(N-acetylglucosamine)-L-alanyl-gamma-D-glutamyl-L-lysyl-D-alanyl-D-alanine; Undecaprenyl-diphospho-N-acetylmuramoyl-(N-acetylglucosamine)-L-alanyl-D-isoglutaminyl-L-lysyl-D-alanyl-D-alanine; Undecaprenyl-diphospho-N-acetylmuramoyl-(N-acetylglucosamine)-L-alanyl-D-isoglutaminyl-L-lysyl-(glycyl)5-D-alanyl-D-alanine; Crosslinked peptidoglycan; Undecaprenyl-diphospho-N-acetylmuramoyl-L-alanyl-D-glutamyl-meso-2,6-diaminopimeloyl-D-alanyl-D-alanine; Undecaprenyl-diphospho-N-acetylmuramoyl-(N-acetylglucosamine)-L-alanyl-D-glutamyl-meso-2,6-diaminopimeloyl-D-alanyl-D-alanine; Undecaprenyl-diphospho-N-acetylmuramoyl-(N-acetylglucosamine)-L-alanyl-D-isoglutaminyl-L-lysyl-(glycyl)-D-alanyl-D-alanine; Undecaprenyl-diphospho-N-acetylmuramoyl-(N-acetylglucosamine)-L-alanyl-D-isoglutaminyl-L-lysyl-(glycyl)3-D-alanyl-D-alanine; Undecaprenyl-diphospho-N-acetylmuramoyl-(N-acetylglucosamine)-L-alanyl-gamma-D-glutamyl-L-lysyl-(L-alanyl-L-alanyl)-D-alanyl-D-alanine; Undecaprenyl-diphospho-N-acetylmuramoyl-(N-acetylglucosamine)-L-alanyl-gamma-D-glutamyl-L-lysyl-(L-alanyl)-D-alanyl-D-alanine; di-trans,poly-cis-Undecaprenyl phosphate; di-trans,poly-cis-Undecaprenol; UDP-N-acetyl-alpha-D-muramoyl-L-alanyl-L-glutamate

Related pathways:
  D-Amino acid metabolism; Amino sugar and nucleotide sugar metabolism; Terpenoid backbone biosynthesis
